A KEGG organism pathway
Organism: Labrenzia sp. VG12 (Prokaryotes > Bacteria > Alphaproteobacteria > Labrenzia)
The steps and any description are KEGG's general ones. This genome's genes are matched to them by orthology.

Reaction sequence 1:
1) Pantothenate => D-4'-Phosphopantothenate. ATP + Pantothenate <=> ADP + D-4'-Phosphopantothenate (R03018, EC 2.7.1.33). Catalysed by type I pantothenate kinase: CHH27_19775.
2) D-4'-Phosphopantothenate => (R)-4'-Phosphopantothenoyl-L-cysteine. CTP + D-4'-Phosphopantothenate + L-Cysteine <=> CMP + Diphosphate + (R)-4'-Phosphopantothenoyl-L-cysteine (R04231, EC 6.3.2.5). Catalysed by phosphopantothenoylcysteine decarboxylase / phosphopantothenate---cysteine ligase: coaBC (CHH27_19820).
3) (R)-4'-Phosphopantothenoyl-L-cysteine => Pantetheine 4'-phosphate. (R)-4'-Phosphopantothenoyl-L-cysteine <=> Pantetheine 4'-phosphate + CO2 (R03269, EC 4.1.1.36). Catalysed by phosphopantothenoylcysteine decarboxylase / phosphopantothenate---cysteine ligase: coaBC.
4) Pantetheine 4'-phosphate <=> Dephospho-CoA. ATP + Pantetheine 4'-phosphate <=> Diphosphate + Dephospho-CoA (R03035, EC 2.7.7.3). Catalysed by pantetheine-phosphate adenylyltransferase: CHH27_05675.
5) Dephospho-CoA => CoA. ATP + Dephospho-CoA <=> ADP + CoA (R00130, EC 2.7.1.24). Catalysed by dephospho-CoA kinase: CHH27_19575.

Reaction sequence 2:
1) Uracil <=> 5,6-Dihydrouracil. 5,6-Dihydrouracil + NAD+ <=> Uracil + NADH + H+ (R00977, EC 1.3.1.1). Catalysed by dihydropyrimidine dehydrogenase (NAD+) subunit PreT: CHH27_20750; dihydropyrimidine dehydrogenase (NAD+) subunit PreA: CHH27_20745.
2) 5,6-Dihydrouracil => 3-Ureidopropionate. 5,6-Dihydrouracil + H2O <=> 3-Ureidopropionate (R02269, EC 3.5.2.2). Catalysed by dihydropyrimidinase: hydA (CHH27_06065).
3) 3-Ureidopropionate => beta-Alanine. 3-Ureidopropionate + H2O <=> beta-Alanine + CO2 + Ammonia (R00905, EC 3.5.1.6). Catalysed by beta-ureidopropionase / N-carbamoyl-L-amino-acid hydrolase: CHH27_06045, CHH27_01375.
4) New starting compound: Thymine => (R)-5,6-Dihydrothymine. (R)-5,6-Dihydrothymine + NAD+ <=> Thymine + NADH + H+ (R11026, EC 1.3.1.1). Catalysed by dihydropyrimidine dehydrogenase (NAD+) subunit PreT: CHH27_20750; dihydropyrimidine dehydrogenase (NAD+) subunit PreA: CHH27_20745.
5) (R)-5,6-Dihydrothymine => (R)-3-Ureidoisobutyrate. (R)-5,6-Dihydrothymine + H2O <=> (R)-3-Ureidoisobutyrate (R03055, EC 3.5.2.2). Catalysed by dihydropyrimidinase: hydA.
6) (R)-3-Ureidoisobutyrate => (R)-3-Amino-2-methylpropanoate. (R)-3-Ureidoisobutyrate + H2O <=> (R)-3-Amino-2-methylpropanoate + CO2 + Ammonia (R04666, EC 3.5.1.6). Catalysed by beta-ureidopropionase / N-carbamoyl-L-amino-acid hydrolase: CHH27_06045, CHH27_01375.

Reaction sequence 3 (genes listed for only part of it):
1) L-Valine <=> 3-Methyl-2-oxobutanoic acid. L-Valine + 2-Oxoglutarate <=> 3-Methyl-2-oxobutanoic acid + L-Glutamate (R01214, EC 2.6.1.42). Catalysed by branched-chain amino acid aminotransferase: CHH27_08850, CHH27_12695.
2) 3-Methyl-2-oxobutanoic acid => 2-Dehydropantoate. 5,10-Methylenetetrahydrofolate + 3-Methyl-2-oxobutanoic acid + H2O <=> Tetrahydrofolate + 2-Dehydropantoate (R01226, EC 2.1.2.11). Catalysed by 3-methyl-2-oxobutanoate hydroxymethyltransferase: panB (CHH27_22945).
3) 2-Dehydropantoate <=> (R)-Pantoate. Reaction R02472. No gene is listed for this step.
4) New starting compound: L-Aspartate => beta-Alanine. Reaction R00489. No gene is listed for this step.
5) (R)-Pantoate + beta-Alanine => Pantothenate. ATP + (R)-Pantoate + beta-Alanine <=> AMP + Diphosphate + Pantothenate (R02473, EC 6.3.2.1). Catalysed by pantoate--beta-alanine ligase: CHH27_22940.

Further reactions:
- 3-Aminopropanal => beta-Alanine. 3-Aminopropanal + NAD+ + H2O <=> beta-Alanine + NADH + H+ (R00904, EC 1.2.1.3). Catalysed by aldehyde dehydrogenase (NAD+): CHH27_01560, CHH27_09460, CHH27_26505, CHH27_14555, CHH27_17030.
- Pantetheine 4'-phosphate <=> Dephospho-CoA. Dephospho-CoA + H2O <=> Pantetheine 4'-phosphate + AMP (R03036, EC 3.6.1.9). Catalysed by nucleoside triphosphate diphosphatase: CHH27_06110.
- CoA + Apo-[acyl-carrier protein] => Acyl-carrier protein + Adenosine 3',5'-bisphosphate. CoA + Apo-[acyl-carrier protein] <=> Adenosine 3',5'-bisphosphate + Acyl-carrier protein (R01625, EC 2.7.8.7, 2.7.8.-). Catalysed by holo-[acyl-carrier protein] synthase: CHH27_02125; 4'-phosphopantetheinyl transferase: CHH27_13335.
- Pyruvate => (S)-2-Acetolactate. (S)-2-Acetolactate + CO2 <=> 2 Pyruvate (R00226, EC 2.2.1.6). Catalysed by acetolactate synthase I/II/III large subunit: CHH27_10770, CHH27_11900, CHH27_25040, CHH27_22880; acetolactate synthase I/III small subunit: CHH27_10775.
- (S)-2-Acetolactate => (R)-2,3-Dihydroxy-3-methylbutanoate. (R)-2,3-Dihydroxy-3-methylbutanoate + NADP+ <=> (S)-2-Acetolactate + NADPH + H+ (R04439, EC 1.1.1.86). Catalysed by ketol-acid reductoisomerase: CHH27_11010.
- (R)-2,3-Dihydroxy-3-methylbutanoate => 3-Methyl-2-oxobutanoic acid. (R)-2,3-Dihydroxy-3-methylbutanoate <=> 3-Methyl-2-oxobutanoic acid + H2O (R04441, EC 4.2.1.9). Catalysed by dihydroxy-acid dehydratase: CHH27_14585, CHH27_03635.
- Pantetheine => Pantetheine 4'-phosphate. ATP + Pantetheine <=> ADP + Pantetheine 4'-phosphate (R02971, EC 2.7.1.33). Catalysed by type I pantothenate kinase: CHH27_19775.
- N-((R)-Pantothenoyl)-L-cysteine => (R)-4'-Phosphopantothenoyl-L-cysteine. ATP + N-((R)-Pantothenoyl)-L-cysteine <=> ADP + (R)-4'-Phosphopantothenoyl-L-cysteine (R04391, EC 2.7.1.33). Catalysed by type I pantothenate kinase: CHH27_19775.

This pathway is Pantothenate and CoA biosynthesis - Labrenzia sp. VG12.
KEGG pathway labr00770
Class: Metabolism > Metabolism of cofactors and vitamins

Modules complete in this genome:
- Valine/isoleucine biosynthesis, pyruvate => valine / 2-oxobutanoate => isoleucine (M00019)
- Pyrimidine degradation, uracil => beta-alanine, thymine => 3-aminoisobutanoate (M00046)
- Coenzyme A biosynthesis, pantothenate => CoA (M00120)
